# Valine Biosynthesis (SMP0394687, PW404935)

Organism: Methyloversatilis universalis Fam500
Category: Metabolite Pathway / Metabolic
Propagated by homology from SMP0000832

## Summary
The pathway of valine biosynthesis starts with pyruvic acid interacting with a hydrogen ion through a acetolactate synthase / acetohydroxybutanoate synthase or a acetohydroxybutanoate synthase / acetolactate synthase resulting in the release of carbon dioxide and (S)-2-acetolactate. The latter compound then interacts with a hydrogen ion through an NADPH driven acetohydroxy acid isomeroreductase resulting in the release of a NADP and an (R) 2,3-dihydroxy-3-methylvalerate. The latter compound is then dehydrated by a dihydroxy acid dehydratase resulting in the release of water and isovaleric acid. Isovaleric acid interacts with an L-glutamic acid through a Valine Transaminase resulting in a oxoglutaric acid and an L-valine. L-valine is then transported into the periplasmic space through a L-valine efflux transporter.